1249653.3 (emmamglass/PATHGENN): Methane metabolism
Organism: Ehrlichia chaffeensis str. Liberty
4 reactions and 4 genes.
The model file names no subsystems; reactions are grouped by the subsystem or pathway that their identifiers have in BiGG, VMH, KEGG or MetaCyc, so a group may be only a fragment of its pathway.
Gene identifiers with a prefix, such as geb:GM18_3695, appear to be sequence matches in KEGG and can belong to other species.

- Formate + NADP → NADPH + CO2 in the cytosol. Formate dehydrogenase (NADP+) (EC 1.17.1.10, 1.2.1.43), encoded by geb:GM18_3695.
- H4MPT + L-Serine ⇌ 5,10-Methylenetetrahydromethanopterin + H2O + Glycine in the cytosol. 5,10-methylenetetrahydromethanopterin:glycine hydroxymethyltransferase (EC 2.1.2.-, 2.1.2.1), encoded by ech:ECH_0311.
- Glycerone-phosphate + Glyceraldehyde3-phosphate ⇌ D-fructose-1,6-bisphosphate in the cytosol. Fructose-Bisphosphate Aldolase, Putative (EC 4.1.2.13), encoded by ech:ECH_0097.
- H2O + D-fructose-1,6-bisphosphate ⇌ Phosphate + D-fructose-6-phosphate in the cytosol. Fructose-1,6-Bisphosphatase, Putative / D-Fructose-1,6-Bisphosphate 1-Phosphohydrolase, Putative / Fbpase, Putative (EC 3.1.3.11), encoded by ech:ECH_0356.

Genes: geb:GM18_3695, ech:ECH_0311, ech:ECH_0097, ech:ECH_0356